Ether lipid metabolism - Klebsiella pneumoniae subsp. rhinoscleromatis SB3432
KEGG pathway kpr00565
Organism: Klebsiella pneumoniae subsp. rhinoscleromatis SB3432 (Prokaryotes > Bacteria > Enterobacteria > Klebsiella)
Projected from a reference pathway through KEGG orthologs, so not all of it need apply to this organism.
Class: Metabolism > Lipid metabolism

## Reactions
- O-1-Alk-1-enyl-2-acyl-sn-glycero-3-phosphoethanolamine => 1-(1-Alkenyl)-sn-glycero-3-phosphoethanolamine. O-1-Alk-1-enyl-2-acyl-sn-glycero-3-phosphoethanolamine + H2O <=> 1-(1-Alkenyl)-sn-glycero-3-phosphoethanolamine + Carboxylate (R07379, EC 3.1.1.4). Catalysed by phospholipase A1/A2: pldA (KPR_0266).
- 1-Radyl-2-acyl-sn-glycero-3-phosphocholine => 1-Organyl-2-lyso-sn-glycero-3-phosphocholine. 1-Radyl-2-acyl-sn-glycero-3-phosphocholine + H2O <=> 1-Organyl-2-lyso-sn-glycero-3-phosphocholine + Carboxylate (R07387, EC 3.1.1.4). Catalysed by phospholipase A1/A2: pldA.
